726.440 (emmamglass/PATHGENN), a genome-scale metabolic model of Haemophilus haemolyticus: subsystems with one or two reactions
The model file names no subsystems; reactions are grouped by the subsystem or pathway that their identifiers have in BiGG, VMH, KEGG or MetaCyc, so a group may be only a fragment of its pathway.
Gene identifiers with a prefix, such as hhz:NCTC10839_01181, appear to be sequence matches in KEGG and can belong to other species.

enterobacterial common antigen biosynthesis
- UDP-N-acetylglucosamine + Undecaprenylphosphate ⇌ UMP + Undecaprenyl diphospho N-acetyl-glucosamine in the cytosol. Udp-N-Acetyl-D-Glucosamine:Undecaprenyl-Phosphate N-Acetyl-D-Glucosamine Phosphotransferase (EC 2.7.8.33), encoded by hhz:NCTC10839_01181 or gur:Gura_3046.

Biosynthesis of ansamycins
- ribose-5-phosphate + Aminofructose 6-phosphate ⇌ Iminoerythrose 4-phosphate + Sedoheptulose7-phosphate in the cytosol. 1-deoxy-1-imino-D-erythrose 4-phosphate synthase (EC 2.2.1.1), encoded by hhz:NCTC10839_00737.

Carbon fixation in photosynthetic organisms
- D-fructose-6-phosphate + Glyceraldehyde3-phosphate ⇌ D-Erythrose4-phosphate + D-Xylulose5-phosphate in the cytosol. Transketolase, Putative (EC 2.2.1.1), encoded by hhz:NCTC10839_00737.
- Glycerone-phosphate + D-Erythrose4-phosphate ⇌ Sedoheptulose 1,7-bisphosphate in the cytosol. Sedoheptulose 1,7-Bisphosphate D-Glyceraldehyde-3-Phosphate-Lyase (EC 4.1.2.-, 4.1.2.13), encoded by hay:C3V42_04845.

molybdenum cofactor biosynthesis
- Molybdopterin + ATP ⇌ 5'-O-{[({[(5aR,8R,9aR)-2-amino-4-oxo-6-sulfanyl-7-sulfido-3,5,5a,8,9a,10-hexahydro-4H-pyrano[3,2-g]pteridin-8-yl]methoxy}phosphinato)oxy]phosphinato}adenosine + PPi in the cytosol. ATP:molybdopterin adenylyltransferase (EC 2.7.7.75), encoded by rpne:NCTC8284_03738 or hin:HI0336.
- Molybdate + H+ + 5'-O-{[({[(5aR,8R,9aR)-2-amino-4-oxo-6-sulfanyl-7-sulfido-3,5,5a,8,9a,10-hexahydro-4H-pyrano[3,2-g]pteridin-8-yl]methoxy}phosphinato)oxy]phosphinato}adenosine ⇌ Mo-molybdopterin + H2O + AMP in the cytosol. Adenylyl-Molybdopterin:Molybdate Molybdate Transferase (Amp-Forming) (EC 2.10.1.1), encoded by asr:WL1483_2535 or aai:AARI_04680 or hhz:NCTC10839_01555 or iva:Isova_2221 or masw:AM586_22585.

superpathway of cytosolic glycolysis (plants), pyruvate dehydrogenase and TCA cycle
- 2-Oxoglutarate + NAD + CoA ⇌ Succinyl-CoA + NADH + CO2 in the cytosol. 2-Oxoglutarate dehydrogenase complex (EC 1.2.1.M9, 1.2.4.2, 1.8.1.4), encoded by hay:C3V42_00995 or hhz:NCTC10839_01703 or hhz:NCTC10839_01214 or spho:C3E99_02635.

glycerol degradation V
- Phosphoenolpyruvate + Glycerone → Glycerone-phosphate + Pyruvate in the cytosol. Phosphoenolpyruvate:glycerone phosphotransferase (EC 2.7.1.121), encoded by parr:EOJ32_14045 or lxx:Lxx09890.

Phenylpropanoid biosynthesis
- beta-D-Glucosyl-2-coumarinate + H2O ⇌ beta-D-Glucose + 2-Coumarinate in the cytosol. Beta-D-Glucosyl-2-Coumarinate Glucohydrolase (EC 3.2.1.21), encoded by noa:BKM31_32915 or now:GBF35_11770.

ribose phosphorylation
- Ribose ⇌ beta-D-Ribofuranose in the cytosol. D-Ribose Pyranase (EC 5.-.-.-, 5.4.99.-, 5.4.99.62), encoded by hit:NTHI0629.

Styrene degradation
- Acrylamide + H2O → Acrylate + NH3 in the cytosol. Acrylamidase (EC 3.5.1.4), encoded by vei:Veis_0353 or lagg:B0E33_10030.

beta-Alanine metabolism
- H+ + Malonyl-CoA → CO2 + Acetyl-CoA in the cytosol. Malonyl-CoA Decarboxylase (EC 4.1.1.9), encoded by sme:SMa0151.
- 3-Hydroxypropanoyl-CoA ⇌ Acrylyl-CoA + H2O in the cytosol. 3-Hydroxypropionyl-CoA hydro-lyase (EC 4.2.1.116, 4.2.1.17), encoded by dex:HWD60_13890.

D-Alanine metabolism
- L-Alanine ⇌ D-Alanine in the cytosol. ALAR (EC 5.1.1.1), encoded by hay:C3V42_00850.
- ATP + 2 D-Alanine → ADP + Phosphate + H+ + Ala-Ala in the cytosol. ALAALAr (EC 6.3.2.4), encoded by hhz:NCTC10839_01093.

Limonene and pinene degradation
- (4S,7R)-4-Isopropenyl-7-methyl-2-oxo-oxepanone + H2O → (3S)-6-Hydroxy-3-isopropenyl-heptanoate + H+ in the cytosol. 4-isopropenyl-7-methyloxepan-2-one lactonohydrolase (EC 3.1.1.83), encoded by kphy:AOZ06_24390.

Caprolactam degradation
- 2-Oxepanone + H2O → 6-Hydroxyhexanoate + H+ in the cytosol. epsilon-Caprolactone lactonohydrolase (EC 3.1.1.-, 3.1.1.17), encoded by kphy:AOZ06_24390.
- N-Cyclohexylformamide + H+ ⇌ Cyclohexyl isocyanide + H2O in the cytosol. N-cyclohexylformamide hydro-lyase (EC 4.2.1.103), encoded by htr:EPV75_06285.

Biosynthesis of unsaturated fatty acids
- 3-Oxostearoyl-CoA + NADPH + H+ ⇌ 3-Hydroxystearoyl-CoA + NADP in the cytosol. rxn07573 (EC 1.1.1.-), encoded by hhz:NCTC10839_01835.

base-degraded thiamine salvage
- NH3 + Toxopyrimidine → (4-amino-2-methylpyrimidin-5-yl)methanaminium + H2O + H+ in the cytosol. 4-amino-5-aminomethyl-2-methylpyrimidine aminohydrolase (EC 3.5.99.2), encoded by hhz:NCTC10839_00157.

pyruvate fermentation to acetate and lactate I
- NAD + CoA + Pyruvate ⇌ NADH + CO2 + Acetyl-CoA in the cytosol. Pyruvate Dehydrogenase (EC 1.2.1.-, 1.2.1.M10, 1.2.4.1), encoded by hhz:NCTC10839_01703 or hay:C3V42_01130 or hay:C3V42_01135 or spho:C3E99_02635.

superpathway of (Kdo)2-lipid A biosynthesis
- D-Ribulose5-phosphate ⇌ D-Arabinose5-phosphate in the cytosol. D-Arabinose-5-Phosphate Aldose-Ketose-Isomerase (EC 5.3.1.13), encoded by hhz:NCTC10839_01611.

C5-Branched dibasic acid metabolism
- Itaconate + ATP + CoA ⇌ Itaconyl-CoA + ADP + Phosphate in the cytosol. Itaconate--CoA ligase (ADP-forming) (EC 6.2.1.5), encoded by hhz:NCTC10839_01738 or hhz:NCTC10839_01739.

Kdo transfer to lipid IVA III (Chlamydia)
- CMP-KDO + kdo2-lipid iva ⇌ Kdo3-lipid IVA + CMP + H+ in the cytosol. Cmp-3-Deoxy-D-Manno-Oct-2-Ulosonate:(Kdo)2-Lipid Iva 3-Deoxy-D-Manno-Oct-2-Ulosonate Transferase [(2->8) Glycosidic Bond-Forming] (EC 2.4.99.14), encoded by hhl:Halha_2401 or hhz:NCTC10839_00551 or hor:Hore_18890.

Pentose and glucuronate interconversions
- UTP + Glucose-1-phosphate ⇌ PPi + UDP-glucose in the cytosol. GALU (EC 2.7.7.9), encoded by hia:H733_1635.
- D-Lyxulose + ATP ⇌ ADP + H+ + D-Xylulose5-phosphate in the cytosol. Xylulokinase (EC 2.7.1.17), encoded by elm:ELI_1592 or tep:TepRe1_2052.

cyanate degradation
- H2CO3 + H+ ⇌ H2O + CO2 in the cytosol. Carbonic acid hydro-lyase (EC 4.2.1.1), encoded by hay:C3V42_00240 or sur:STAUR_2177.

Inositol phosphate metabolism
- Inositol 1-phosphate + H2O → L-Inositol + Phosphate in the cytosol. 1D-myo-Inositol 1-phosphate phosphohydrolase (EC 3.1.3.25), encoded by hhz:NCTC10839_01848.
- Inositol 4-phosphate + H2O → Phosphate + L-Inositol in the cytosol. 1D-myo-Inositol 4-phosphate phosphohydrolase (EC 3.1.3.25), encoded by hhz:NCTC10839_01848.

Sphingolipid metabolism
- Sulfatide + H2O ⇌ Cerebroside + Sulfate + H+ in the cytosol. Sulfatide sulfohydrolase (EC 3.1.6.1, 3.1.6.8), encoded by vir:X953_15095 or pcay:FRD00_07775 or hrr:HZS55_14625.
- Cerebroside + 5-acetamido-3,5-dideoxy-D-glycero-beta-D-galacto-non-2-ulopyranosonate ⇌ GM4 + H2O in the cytosol. Acylneuraminyl hydrolase (EC 3.2.1.18), encoded by ooi:A6A10_02535.

Steroid hormone biosynthesis
- Estrone 3-sulfate + H2O → Estrone + Sulfate + H+ in the cytosol. Estrone 3-sulfate sulfohydrolase (EC 3.1.6.1, 3.1.6.2), encoded by vir:X953_15095 or pcay:FRD00_07775 or hrr:HZS55_14625.

Drug metabolism - cytochrome P450
- Aldophosphamide + GSH ⇌ 4-Glutathionyl cyclophosphamide + H2O in the cytosol. 4-Glutathionyl Cyclophosphamide Hydrolase (EC 2.5.1.18), encoded by calo:Cal7507_4477.

Fatty Acid Degradation
- Crotonyl-CoA + H2O ⇌ (S)-3-Hydroxybutyryl-CoA in the cytosol. Probable Enoyl-Coa Hydratase/Isomerase (EC 4.2.1.-, 4.2.1.17, 4.2.1.55), encoded by dex:HWD60_13890.

unsaturated, even numbered fatty acid beta-oxidation
- 3-Hydroxybutanoyl-CoA ⇌ H2O + Crotonyl-CoA in the cytosol. Atech2 (EC 4.2.1.119, 4.2.1.17, 4.2.1.55), encoded by dex:HWD60_13890.

superpathway of seleno-compound metabolism
- O-Acetyl-L-serine + Selenide ⇌ Acetate + Selenocysteine in the cytosol. O3-Acetyl-L-serine acetate-lyase (adding hydrogen sulfide) (EC 2.5.1.47), encoded by hip:CGSHiEE_06545 or pfla:Pflav_073950.

Lysine degradation
- L-Lysine ⇌ L-beta-Lysine in the cytosol. L-Lysine 2,3-aminomutase (EC 5.4.3.2), encoded by pbs:Plabr_0677.

Xylene degradation
- 2-Hydroxy-5-methyl-cis,cis-muconate ⇌ 2-Oxo-5-methyl-cis-muconate in the cytosol. 2-Hydroxy-5-Methyl-Cis,Cis-Muconate 2-Oxo-5-Methyl-Cis-Muconate Isomerase (EC 5.3.2.-), encoded by byi:BYI23_B008580.

thiazole biosynthesis III (eukaryotes)
- 2-carboxylate-4-methyl-5-beta-(ethyl adenosine 5-diphosphate) thiazole + H2O → CO2 + AMP + H+ + 4-Methyl-5--2-phosphoethyl-thiazole in the cytosol. Rxnqt-4301.C, no gene assigned.

thiazole component of thiamine diphosphate biosynthesis IV
- NAD + Glycine + H2S → 3 H2O + H+ + Nicotinamide + 2-carboxylate-4-methyl-5-beta-(ethyl adenosine 5-diphosphate) thiazole in the cytosol. rxn45535_c (EC 2.4.2.59), no gene assigned.

iron reduction and absorption
- 2 Fe2+ [extracellular] → 2 Fe2+ [cytosol]. RXN-9458.ce, no gene assigned.